One subsystem of GCA_025148125.1 (dienerlab/2026_strain_course), a genome-scale metabolic model of an organism or community that the file does not name: 5 reactions and 2 genes.

1. GTP 7,8-8,9-dihydrolase (diphosphate-forming), EC 3.5.4.25
   3 H2O + GTP => PPi + 3 H+ + Formate + 2,5-Diamino-6-(5'-phosphoribosylamino)-4-pyrimidineone  (cytosol)
   Genes: CP102267_1_2695

2. 2,5-Diamino-6-hydroxy-4-(5-phosphoribosylamino)-pyrimidine 2-aminohydrolase, EC 3.5.4.26
   H2O + H+ + 2,5-Diamino-6-(5'-phosphoribosylamino)-4-pyrimidineone => NH3 + 5-Amino-6--5-phosphoribosylaminouracil  (cytosol)
   Genes: CP102267_1_2697

3. 5-amino-6-(5-phosphoribitylamino)uracil:NADP+ 1'-oxidoreductase, EC 1.1.1.193
   NADP + 5-Amino-6--5-phosphoribitylaminouracil <=> H+ + NADPH + 5-Amino-6--5-phosphoribosylaminouracil  (cytosol)
   Genes: CP102267_1_2697

4. 2,5-diamino-6-ribitylamino-4(3H)-pyrimidinone 5'-phosphate deaminase, EC 3.5.4.26
   H2O + H+ + 2,5-diamino-6-ribitylamino-4(3H)-pyrimidinone 5'-phosphate => NH3 + 5-Amino-6--5-phosphoribitylaminouracil  (cytosol)
   Genes: CP102267_1_2697

5. pyrimidine phosphatase, EC 3.1.3.104
   H2O + 5-Amino-6--5-phosphoribitylaminouracil => Phosphate + 4--1-D-Ribitylamino-5-aminouracil  (cytosol)

Genes: CP102267_1_2695, CP102267_1_2697

Subsystem: toxoflavin biosynthesis